Pathway: Metabolic pathways - Vicugna pacos (alpaca) (part 4 of 14)
KEGG pathway vpc01100
Organism: Vicugna pacos (alpaca) (Eukaryotes > Animals > Mammals > Artiodactyla)
The steps and any description are KEGG's general ones. This genome's genes are matched to them by orthology.

[C19/C18-Steroid hormone biosynthesis, pregnenolone => androstenedione => estrone (module M00110, complete in this genome)]
5) 19-Hydroxyandrost-4-ene-3,17-dione <=> 19-Oxoandrost-4-ene-3,17-dione. 19-Hydroxyandrost-4-ene-3,17-dione + [Reduced NADPH---hemoprotein reductase] + Oxygen <=> 19-Oxoandrost-4-ene-3,17-dione + [Oxidized NADPH---hemoprotein reductase] + 2 H2O (R04759, EC 1.14.14.14). Catalysed by aromatase: 102526537.
6) 19-Oxoandrost-4-ene-3,17-dione <=> Estrone. 19-Oxoandrost-4-ene-3,17-dione + Oxygen + [Reduced NADPH---hemoprotein reductase] <=> Estrone + Formate + [Oxidized NADPH---hemoprotein reductase] + H2O (R02351, EC 1.14.14.14). Catalysed by aromatase: 102526537.

[Pyrimidine degradation, uracil => beta-alanine, thymine => 3-aminoisobutanoate (module M00046, complete in this genome)]
1) Uracil <=> 5,6-Dihydrouracil. 5,6-Dihydrouracil + NADP+ <=> Uracil + NADPH + H+ (R00978, EC 1.3.1.2). Catalysed by dihydropyrimidine dehydrogenase (NADP+): DPYD (102524977).
2) 5,6-Dihydrouracil <=> 3-Ureidopropionate. 5,6-Dihydrouracil + H2O <=> 3-Ureidopropionate (R02269, EC 3.5.2.2). Catalysed by dihydropyrimidinase: DPYS (102528224).
3) 3-Ureidopropionate <=> beta-Alanine. 3-Ureidopropionate + H2O <=> beta-Alanine + CO2 + Ammonia (R00905, EC 3.5.1.6). Catalysed by beta-ureidopropionase: UPB1 (102544885).
4) New starting compound: Thymine <=> (R)-5,6-Dihydrothymine. (R)-5,6-Dihydrothymine + NADP+ <=> Thymine + NADPH + H+ (R01415, EC 1.3.1.2). Catalysed by dihydropyrimidine dehydrogenase (NADP+): DPYD.
5) (R)-5,6-Dihydrothymine <=> (R)-3-Ureidoisobutyrate. (R)-5,6-Dihydrothymine + H2O <=> (R)-3-Ureidoisobutyrate (R03055, EC 3.5.2.2). Catalysed by dihydropyrimidinase: DPYS.
6) (R)-3-Ureidoisobutyrate <=> (R)-3-Amino-2-methylpropanoate. (R)-3-Ureidoisobutyrate + H2O <=> (R)-3-Amino-2-methylpropanoate + CO2 + Ammonia (R04666, EC 3.5.1.6). Catalysed by beta-ureidopropionase: UPB1.

[O-glycan biosynthesis, mucin type core (module M00056, complete in this genome)]
1) [Protein]-L-serine + UDP-N-acetyl-D-galactosamine <=> Tn antigen. UDP-N-acetyl-D-galactosamine + [Protein]-L-serine <=> UDP + Tn antigen (R05907, EC 2.4.1.41). Catalysed by polypeptide N-acetylgalactosaminyltransferase: GALNT11 (102524886), GALNT4 (102525403), GALNT12 (102526621), GALNT6 (102527730), GALNT7 (102527731), GALNT1 (102527822), GALNT14 (102530822), GALNT18 (102531204), GALNT13 (102531649), GALNT10 (102533145), GALNT5 (102534367), GALNTL5 (102534688), GALNTL6 (102536049), GALNT15 (102536496), GALNT9 (102536675), GALNT16 (102539258), GALNT17 (102542932), GALNT2 (102544345), GALNT3 (102545687).
2) Tn antigen <=> Thomsen-Friedenreich antigen. UDP-D-galactose + Tn antigen <=> UDP + Thomsen-Friedenreich antigen (R05908, EC 2.4.1.122). Catalysed by glycoprotein-N-acetylgalactosamine 3-beta-galactosyltransferase: C1GALT1 (102543483); C1GALT1-specific chaperone 1: C1GALT1C1L (102537663), C1GALT1C1 (102544031).
3) Thomsen-Friedenreich antigen <=> (Gal)1 (GalNAc)1 (GlcNAc)1 (Ser/Thr)1. UDP-N-acetyl-D-glucosamine + Thomsen-Friedenreich antigen <=> UDP + G00025 (R05912, EC 2.4.1.102). Catalysed by beta-1,3-galactosyl-O-glycosyl-glycoprotein beta-1,6-N-acetylglucosaminyltransferase: GCNT1 (102526638); N-acetylglucosaminyltransferase 3, mucin type: GCNT3 (102525711); beta-1,6-N-acetylglucosaminyltransferase 4: GCNT4 (102540426).
4) From the product of step 1: Tn antigen <=> (GalNAc)1 (GlcNAc)1 (Ser/Thr)1. UDP-N-acetyl-D-glucosamine + Tn antigen <=> UDP + G00028 (R05909, EC 2.4.1.147). Catalysed by acetylgalactosaminyl-O-glycosyl-glycoprotein beta-1,3-N-acetylglucosaminyltransferase: B3GNT6 (102525895).
5) (GalNAc)1 (GlcNAc)1 (Ser/Thr)1 <=> (GalNAc)1 (GlcNAc)2 (Ser/Thr)1. UDP-N-acetyl-D-glucosamine + G00028 <=> UDP + G00029 (R05915, EC 2.4.1.148). Catalysed by N-acetylglucosaminyltransferase 3, mucin type: GCNT3.
6) From the product of step 1: Tn antigen <=> (GalNAc)1 (GlcNAc)1 (Ser/Thr)1. UDP-N-acetyl-D-glucosamine + Tn antigen <=> UDP + G00031 (R05910, EC 2.4.1.102). Catalysed by beta-1,3-galactosyl-O-glycosyl-glycoprotein beta-1,6-N-acetylglucosaminyltransferase: GCNT1.

[Tyrosine degradation, tyrosine => homogentisate (module M00044, complete in this genome)]
1) L-Tyrosine <=> 3-(4-Hydroxyphenyl)pyruvate. L-Tyrosine + 2-Oxoglutarate <=> 3-(4-Hydroxyphenyl)pyruvate + L-Glutamate (R00734, EC 2.6.1.1, 2.6.1.5). Catalysed by tyrosine aminotransferase: TAT; aspartate aminotransferase, cytoplasmic: GOT1L1 (102524851), GOT1 (102537322); aspartate aminotransferase, mitochondrial: GOT2 (102541917). Alternatively: L-Tyrosine + H2O + Oxygen <=> 3-(4-Hydroxyphenyl)pyruvate + Ammonia + Hydrogen peroxide (R00729, EC 1.4.3.2). Catalysed by L-amino-acid oxidase: IL4I1 (102525051), 102531830, 116279810.
2) 3-(4-Hydroxyphenyl)pyruvate <=> Homogentisate. 3-(4-Hydroxyphenyl)pyruvate + Oxygen <=> Homogentisate + CO2 (R02521, EC 1.13.11.27). Catalysed by 4-hydroxyphenylpyruvate dioxygenase: HPD (102525465).
3) Homogentisate <=> 4-Maleylacetoacetate. Homogentisate + Oxygen <=> 4-Maleylacetoacetate (R02519, EC 1.13.11.5). Catalysed by homogentisate 1,2-dioxygenase: HGD (102542243).
4) 4-Maleylacetoacetate <=> 4-Fumarylacetoacetate (R03181, EC 5.2.1.2). Catalysed by maleylacetoacetate isomerase: GSTZ1 (102538503).
5) 4-Fumarylacetoacetate <=> Acetoacetate + Fumarate. Acetoacetate + Fumarate <=> 4-Fumarylacetoacetate + H2O (R01364, EC 3.7.1.2). Catalysed by fumarylacetoacetase: FAH (102544150).

[Tetrahydrobiopterin biosynthesis, GTP => BH4 (module M00842, complete in this genome)]
1) GTP <=> Formamidopyrimidine nucleoside triphosphate. GTP + H2O <=> Formamidopyrimidine nucleoside triphosphate (R00428, EC 3.5.4.16). Catalysed by GTP cyclohydrolase IA: GCH1 (102530846).
2) Formamidopyrimidine nucleoside triphosphate <=> 2,5-Diaminopyrimidine nucleoside triphosphate. Formamidopyrimidine nucleoside triphosphate + H2O <=> 2,5-Diaminopyrimidine nucleoside triphosphate + Formate (R05046, EC 3.5.4.16). Catalysed by GTP cyclohydrolase IA: GCH1.
3) 2,5-Diaminopyrimidine nucleoside triphosphate <=> 2,5-Diamino-6-(5'-triphosphoryl-3',4'-trihydroxy-2'-oxopentyl)-amino-4-oxopyrimidine (R05048, EC 3.5.4.16). Catalysed by GTP cyclohydrolase IA: GCH1.
4) 2,5-Diamino-6-(5'-triphosphoryl-3',4'-trihydroxy-2'-oxopentyl)-amino-4-oxopyrimidine <=> 7,8-Dihydroneopterin 3'-triphosphate. 7,8-Dihydroneopterin 3'-triphosphate + H2O <=> 2,5-Diamino-6-(5'-triphosphoryl-3',4'-trihydroxy-2'-oxopentyl)-amino-4-oxopyrimidine (R04639, EC 3.5.4.16). Catalysed by GTP cyclohydrolase IA: GCH1.
5) 7,8-Dihydroneopterin 3'-triphosphate <=> 6-Pyruvoyltetrahydropterin. 7,8-Dihydroneopterin 3'-triphosphate <=> 6-Pyruvoyltetrahydropterin + Triphosphate (R04286, EC 4.2.3.12). Catalysed by 6-pyruvoyltetrahydropterin/6-carboxytetrahydropterin synthase: PTS (102544747).
6) 6-Pyruvoyltetrahydropterin <=> Tetrahydrobiopterin. Tetrahydrobiopterin + 2 NADP+ <=> 6-Pyruvoyltetrahydropterin + 2 NADPH + 2 H+ (R08208, EC 1.1.1.153). Catalysed by sepiapterin reductase: SPR (102537698).

[Pyrimidine deoxyribonucleotide biosynthesis, UDP => dTTP (module M00938, complete in this genome)]
1) UDP <=> dUDP. Reaction R02018 (RRM1, RRM2B, RRM2), as in step 7 of module M00053.
2) dUDP <=> dUTP. Reaction R02331 (NME6, NME7, NME4, NME3, 102534579, NME1, AK9), as in step 8 of module M00053.
3) dUTP <=> dUMP. dUTP + H2O <=> dUMP + Diphosphate (R02100, EC 3.6.1.23). Catalysed by dUTP diphosphatase: DUT (102526415).
4) dUMP <=> dTMP. dUMP + 5,10-Methylenetetrahydrofolate <=> Dihydrofolate + dTMP (R02101, EC 2.1.1.45). Catalysed by thymidylate synthase: TYMS (102527568).
5) dTMP <=> dTDP. ATP + dTMP <=> ADP + dTDP (R02094, EC 2.7.4.9). Catalysed by dTMP kinase: DTYMK (102535106).
6) dTDP <=> dTTP. ATP + dTDP <=> ADP + dTTP (R02093, EC 2.7.4.6). Catalysed by nucleoside-diphosphate kinase: NME6, NME7, NME4, NME3, 102534579, NME1; adenylate/nucleoside-diphosphate kinase: AK9.

[CMP-Neu5Ac/Neu5Gc biosynthesis, animals, UDP-GlcNAc => CMP-Neu5Ac => CMP-Neu5Gc (module M00955, complete in this genome)]
1) UDP-N-acetyl-alpha-D-glucosamine <=> N-Acetyl-D-mannosamine. UDP-N-acetyl-alpha-D-glucosamine + H2O <=> N-Acetyl-D-mannosamine + UDP (R00414, EC 3.2.1.183). Catalysed by bifunctional UDP-N-acetylglucosamine 2-epimerase / N-acetylmannosamine kinase: GNE (102537717).
2) N-Acetyl-D-mannosamine <=> N-Acetyl-D-mannosamine 6-phosphate. ATP + N-Acetyl-D-mannosamine <=> ADP + N-Acetyl-D-mannosamine 6-phosphate (R02705, EC 2.7.1.60). Catalysed by bifunctional UDP-N-acetylglucosamine 2-epimerase / N-acetylmannosamine kinase: GNE.
3) N-Acetyl-D-mannosamine 6-phosphate <=> N-Acetylneuraminate 9-phosphate. N-Acetylneuraminate 9-phosphate + Orthophosphate <=> N-Acetyl-D-mannosamine 6-phosphate + Phosphoenolpyruvate + H2O (R04435, EC 2.5.1.56, 2.5.1.57). Catalysed by sialic acid synthase: NANS (102528094).
4) N-Acetylneuraminate 9-phosphate <=> N-Acetylneuraminate. N-Acetylneuraminate 9-phosphate + H2O <=> N-Acetylneuraminate + Orthophosphate (R01805, EC 3.1.3.29). Catalysed by N-acylneuraminate-9-phosphatase: NANP (102535569).
5) N-Acetylneuraminate <=> CMP-N-acetylneuraminate. CTP + N-Acetylneuraminate <=> Diphosphate + CMP-N-acetylneuraminate (R01117, EC 2.7.7.43). Catalysed by N-acylneuraminate/3-deoxy-D-glycero-D-galacto-nononate cytidylyltransferase: CMAS (102526239).
6) CMP-N-acetylneuraminate <=> CMP-N-glycoloylneuraminate. CMP-N-acetylneuraminate + 2 Ferrocytochrome b5 + Oxygen + 2 H+ <=> CMP-N-glycoloylneuraminate + 2 Ferricytochrome b5 + H2O (R01115, EC 1.14.18.2). Catalysed by CMP-N-acetylneuraminate monooxygenase: 102537513, 102543121.

[C19-Steroid hormone biosynthesis, pregnenolone => testosterone => dihydrotestosterone (module M00976, complete in this genome)]
1) Pregnenolone <=> 17alpha-Hydroxypregnenolone. Reaction R03783 (CYP17A1), as in step 1 of module M00977.
2) 17alpha-Hydroxypregnenolone <=> Dehydroepiandrosterone. Reaction R08517 (CYP17A1), as in step 2 of module M00110.
3) Dehydroepiandrosterone <=> Androstenedione. Reaction R01837 (102528409), as in step 3 of module M00110.
4) Androstenedione <=> Testosterone. Testosterone + NAD+ <=> Androstenedione + NADH + H+ (R01836, EC 1.1.1.239, 1.1.1.51). Catalysed by aldo-keto reductase family 1 member C3: 102531609, 102541232, 102541486; 17beta-estradiol 17-dehydrogenase / 3alpha(17beta)-hydroxysteroid dehydrogenase (NAD+): HSD17B2 (102541386); 17beta-estradiol 17-dehydrogenase / all-trans-retinol dehydrogenase (NAD+) / 3alpha(17beta)-hydroxysteroid dehydrogenase (NAD+): 102527912, 102534817, 107034922; 17beta-estradiol 17-dehydrogenase / 3alpha(17beta)-hydroxysteroid dehydrogenase (NAD+) / 3-oxoacyl-[acyl-carrier protein] reductase alpha subunit: HSD17B8 (102531684). Alternatively: Testosterone + NADP+ <=> Androstenedione + NADPH + H+ (R01838, EC 1.1.1.51, 1.1.1.64). Catalysed by aldo-keto reductase family 1 member C3: 102531609, 102541232, 102541486; testosterone 17beta-dehydrogenase (NADP+): HSD17B3.
5) Testosterone <=> Dihydrotestosterone. Dihydrotestosterone + NADP+ <=> Testosterone + NADPH + H+ (R02497, EC 1.3.1.22). Catalysed by 3-oxo-5-alpha-steroid 4-dehydrogenase 1: SRD5A1; 3-oxo-5-alpha-steroid 4-dehydrogenase 2: SRD5A2 (102535532); 3-oxo-5-alpha-steroid 4-dehydrogenase 3 / polyprenol reductase: SRD5A3 (102537511).

[C21-Steroid hormone biosynthesis, progesterone => cortisol/cortisone (module M00109, complete in this genome)]
1) Progesterone <=> 17alpha-Hydroxyprogesterone. Progesterone + [Reduced NADPH---hemoprotein reductase] + Oxygen <=> 17alpha-Hydroxyprogesterone + [Oxidized NADPH---hemoprotein reductase] + H2O (R02211, EC 1.14.14.19). Catalysed by steroid 17alpha-monooxygenase / 17alpha-hydroxyprogesterone deacetylase: CYP17A1.
2) 17alpha-Hydroxyprogesterone <=> 11-Deoxycortisol. 17alpha-Hydroxyprogesterone + [Reduced NADPH---hemoprotein reductase] + Oxygen <=> 11-Deoxycortisol + [Oxidized NADPH---hemoprotein reductase] + H2O (R03326, EC 1.14.14.16). Catalysed by steroid 21-monooxygenase: CYP21A2 (102526337).
3) 11-Deoxycortisol <=> Cortisol. 11-Deoxycortisol + 2 Reduced ferredoxin + Oxygen + 2 H+ <=> Cortisol + 2 Oxidized ferredoxin + H2O (R02843, EC 1.14.15.4). Catalysed by steroid 11beta-monooxygenase: 102532708.
4) Cortisol <=> Cortisone. Cortisol + NAD+ <=> Cortisone + NADH + H+ (R02834, EC 1.1.1.-). Catalysed by corticosteroid 11-beta-dehydrogenase isozyme 2: HSD11B2 (102530525). Alternatively: Cortisol + NADP+ <=> Cortisone + NADPH + H+ (R02836, EC 1.1.1.146). Catalysed by corticosteroid 11-beta-dehydrogenase isozyme 1: SAFB (102532692), HSD11B1 (102546120).

[Urea cycle (module M00029, complete in this genome)]
1) Ammonia <=> Carbamoyl phosphate. 2 ATP + Ammonia + CO2 + H2O <=> 2 ADP + Orthophosphate + Carbamoyl phosphate (R00149, EC 6.3.4.16). Catalysed by carbamoyl-phosphate synthase (ammonia): CPS1 (102537219).
2) Carbamoyl phosphate + L-Ornithine <=> L-Citrulline. Carbamoyl phosphate + L-Ornithine <=> Orthophosphate + L-Citrulline (R01398, EC 2.1.3.3). Catalysed by ornithine carbamoyltransferase: OTC (102539119).
3) L-Citrulline + L-Aspartate <=> N-(L-Arginino)succinate. ATP + L-Citrulline + L-Aspartate <=> AMP + Diphosphate + N-(L-Arginino)succinate (R01954, EC 6.3.4.5). Catalysed by argininosuccinate synthase: ASS1 (102532182).
4) N-(L-Arginino)succinate <=> L-Arginine + Fumarate. N-(L-Arginino)succinate <=> Fumarate + L-Arginine (R01086, EC 4.3.2.1). Catalysed by argininosuccinate lyase: ASL (102535885).
5) L-Arginine <=> L-Ornithine + Urea. L-Arginine + H2O <=> L-Ornithine + Urea (R00551, EC 3.5.3.1). Catalysed by arginase: ARG1 (102536948), ARG2 (102542135).

[Guanine ribonucleotide biosynthesis, IMP => GDP,GTP (module M00050, complete in this genome)]
1) IMP <=> Xanthosine 5'-phosphate. IMP + NAD+ + H2O <=> Xanthosine 5'-phosphate + NADH + H+ (R01130, EC 1.1.1.205). Catalysed by IMP dehydrogenase: IMPDH2 (102531001), IMPDH1 (102537367).
2) Xanthosine 5'-phosphate <=> GMP. ATP + Xanthosine 5'-phosphate + Ammonia <=> AMP + Diphosphate + GMP (R01230, EC 6.3.5.2). Catalysed by GMP synthase (glutamine-hydrolysing): GMPS (102535562). Alternatively: ATP + Xanthosine 5'-phosphate + L-Glutamine + H2O <=> AMP + Diphosphate + GMP + L-Glutamate (R01231, EC 6.3.5.2). Catalysed by GMP synthase (glutamine-hydrolysing): GMPS.
3) GMP <=> GDP. ATP + GMP <=> ADP + GDP (R00332, EC 2.7.4.8). Catalysed by guanylate kinase: GUK1 (102525103).
4) GDP <=> GTP. ATP + GDP <=> ADP + GTP (R00330, EC 2.7.4.6). Catalysed by nucleoside-diphosphate kinase: NME6, NME7, NME4, NME3, 102534579, NME1; adenylate/nucleoside-diphosphate kinase: AK9.

[Pyrimidine ribonucleotide biosynthesis, UMP => UDP/UTP,CDP/CTP (module M00052, complete in this genome)]
1) UMP <=> UDP. ATP + UMP <=> ADP + UDP (R00158, EC 2.7.4.14). Catalysed by UMP-CMP kinase: CMPK1 (102541853); UMP-CMP kinase 2, mitochondrial: CMPK2 (102540843).
2) UDP <=> UTP. ATP + UDP <=> ADP + UTP (R00156, EC 2.7.4.6). Catalysed by nucleoside-diphosphate kinase: NME6, NME7, NME4, NME3, 102534579, NME1; adenylate/nucleoside-diphosphate kinase: AK9.
3) UTP <=> CTP. ATP + UTP + Ammonia <=> ADP + Orthophosphate + CTP (R00571, EC 6.3.4.2). Catalysed by CTP synthase: CTPS1 (102525414), CTPS2 (102529111). Alternatively: ATP + UTP + L-Glutamine + H2O <=> ADP + Orthophosphate + CTP + L-Glutamate (R00573, EC 6.3.4.2). Catalysed by CTP synthase: CTPS1, CTPS2.
4) CTP <=> CDP. ATP + CDP <=> ADP + CTP (R00570, EC 2.7.4.6). Catalysed by nucleoside-diphosphate kinase: NME6, NME7, NME4, NME3, 102534579, NME1; adenylate/nucleoside-diphosphate kinase: AK9.

[C1-unit interconversion, eukaryotes (module M00141, complete in this genome)]
1) Tetrahydrofolate <=> 5,10-Methylenetetrahydrofolate. 5,10-Methylenetetrahydrofolate + Glycine + H2O <=> Tetrahydrofolate + L-Serine (R00945, EC 2.1.2.1). Catalysed by glycine hydroxymethyltransferase: SHMT1 (102533620), SHMT2 (102544916).
2) 5,10-Methylenetetrahydrofolate <=> 5,10-Methenyltetrahydrofolate. 5,10-Methylenetetrahydrofolate + NADP+ <=> 5,10-Methenyltetrahydrofolate + NADPH (R01220, EC 1.5.1.5). Catalysed by methylenetetrahydrofolate dehydrogenase (NADP+) / methenyltetrahydrofolate cyclohydrolase / formyltetrahydrofolate synthetase: MTHFD1 (102527060). Alternatively: 5,10-Methylenetetrahydrofolate + NAD+ <=> 5,10-Methenyltetrahydrofolate + NADH (R01218, EC 1.5.1.15). Catalysed by methylenetetrahydrofolate dehydrogenase(NAD+) / 5,10-methenyltetrahydrofolate cyclohydrolase: MTHFD2L (102533859), MTHFD2 (102545702).
3) 5,10-Methenyltetrahydrofolate <=> 10-Formyltetrahydrofolate. 5,10-Methenyltetrahydrofolate + H2O <=> 10-Formyltetrahydrofolate + H+ (R01655, EC 3.5.4.9). Catalysed by methylenetetrahydrofolate dehydrogenase (NADP+) / methenyltetrahydrofolate cyclohydrolase / formyltetrahydrofolate synthetase: MTHFD1; methylenetetrahydrofolate dehydrogenase(NAD+) / 5,10-methenyltetrahydrofolate cyclohydrolase: MTHFD2L, MTHFD2.
4) 10-Formyltetrahydrofolate <=> Tetrahydrofolate. Tetrahydrofolate + Formate + ATP <=> ADP + Orthophosphate + 10-Formyltetrahydrofolate (R00943, EC 6.3.4.3). Catalysed by methylenetetrahydrofolate dehydrogenase (NADP+) / methenyltetrahydrofolate cyclohydrolase / formyltetrahydrofolate synthetase: MTHFD1; monofunctional C1-tetrahydrofolate synthase, mitochondrial: MTHFD1L (102529887).

[Catecholamine biosynthesis, tyrosine => dopamine => noradrenaline => adrenaline (module M00042, complete in this genome)]
1) L-Tyrosine <=> 3,4-Dihydroxy-L-phenylalanine. L-Tyrosine + Oxygen <=> 3,4-Dihydroxy-L-phenylalanine + H2O (R00731, EC 1.14.18.1). Catalysed by tyrosinase: TYR (102543612). Alternatively: Tetrahydrobiopterin + L-Tyrosine + Oxygen <=> 3,4-Dihydroxy-L-phenylalanine + Dihydrobiopterin + H2O (R01815, EC 1.14.16.2). Catalysed by tyrosine 3-monooxygenase: TH (102544796).
2) 3,4-Dihydroxy-L-phenylalanine <=> Dopamine. 3,4-Dihydroxy-L-phenylalanine <=> Dopamine + CO2 (R02080, EC 4.1.1.28). Catalysed by aromatic-L-amino-acid/L-tryptophan decarboxylase: DDC (102538646).
3) Dopamine <=> L-Noradrenaline. Dopamine + 2 Ascorbate + Oxygen <=> L-Noradrenaline + 2 Monodehydroascorbate + H2O (R02535, EC 1.14.17.1). Catalysed by dopamine beta-monooxygenase: DBH (102534249).
4) L-Noradrenaline <=> L-Adrenaline. S-Adenosyl-L-methionine + L-Noradrenaline <=> S-Adenosyl-L-homocysteine + L-Adrenaline (R02533, EC 2.1.1.28). Catalysed by phenylethanolamine N-methyltransferase: PNMT (102539133).

[Coenzyme A biosynthesis, pantothenate => CoA (module M00120, complete in this genome)]
1) Pantothenate <=> D-4'-Phosphopantothenate. ATP + Pantothenate <=> ADP + D-4'-Phosphopantothenate (R03018, EC 2.7.1.33). Catalysed by type II pantothenate kinase: PANK1 (102527941), PANK3 (102543266).
2) D-4'-Phosphopantothenate <=> (R)-4'-Phosphopantothenoyl-L-cysteine. ATP + D-4'-Phosphopantothenate + L-Cysteine <=> AMP + Diphosphate + (R)-4'-Phosphopantothenoyl-L-cysteine (R04230, EC 6.3.2.51). Catalysed by phosphopantothenate---cysteine ligase (ATP): PPCS (102544832).
3) (R)-4'-Phosphopantothenoyl-L-cysteine <=> Pantetheine 4'-phosphate. (R)-4'-Phosphopantothenoyl-L-cysteine <=> Pantetheine 4'-phosphate + CO2 (R03269, EC 4.1.1.36). Catalysed by phosphopantothenoylcysteine decarboxylase: PPCDC (102532784).
4) Pantetheine 4'-phosphate <=> Dephospho-CoA. ATP + Pantetheine 4'-phosphate <=> Diphosphate + Dephospho-CoA (R03035, EC 2.7.7.3). Catalysed by phosphopantetheine adenylyltransferase / dephospho-CoA kinase: COASY (102539704).
5) Dephospho-CoA <=> CoA. ATP + Dephospho-CoA <=> ADP + CoA (R00130, EC 2.7.1.24). Catalysed by phosphopantetheine adenylyltransferase / dephospho-CoA kinase: COASY.

[Sphingosine biosynthesis (module M00099, complete in this genome)]
1) Palmitoyl-CoA <=> 3-Dehydrosphinganine. Palmitoyl-CoA + L-Serine <=> 3-Dehydrosphinganine + CoA + CO2 (R01281, EC 2.3.1.50). Catalysed by serine palmitoyltransferase: SPTLC2 (102526885), 102527056, SPTLC1 (102530183), 102535474, 102535721.
2) 3-Dehydrosphinganine <=> Sphinganine. Sphinganine + NADP+ <=> 3-Dehydrosphinganine + NADPH + H+ (R02978, EC 1.1.1.102). Catalysed by 3-dehydrosphinganine reductase: KDSR (102543222).
3) Sphinganine <=> Dihydroceramide. Acyl-CoA + Sphinganine <=> CoA + Dihydroceramide (R06517, EC 2.3.1.291, 2.3.1.297, 2.3.1.298, 2.3.1.299). Catalysed by sphingoid base N-stearoyltransferase: CERS1 (102531422); sphingoid base N-palmitoyltransferase: CERS6 (102527280), CERS5 (102542785); very-long-chain ceramide synthase: CERS4 (102540969), CERS2 (102545684); very-long-chain ceramide synthase / ultra-long-chain ceramide synthase: CERS3 (102533284).
4) Dihydroceramide <=> N-Acylsphingosine. Dihydroceramide + 2 Ferrocytochrome b5 + Oxygen + 2 H+ <=> N-Acylsphingosine + 2 Ferricytochrome b5 + 2 H2O (R06519, EC 1.14.19.17). Catalysed by sphingolipid 4-desaturase/C4-monooxygenase: DEGS2 (102525949), DEGS1 (102546011).
5) N-Acylsphingosine <=> Sphingosine. N-Acylsphingosine + H2O <=> Fatty acid + Sphingosine (R01494, EC 3.5.1.23). Catalysed by alkaline ceramidase: ACER1 (102526887), ACER2 (102541390); acid ceramidase: ASAH1 (102527346); neutral ceramidase: ASAH2 (102539496).

[N-glycan precursor trimming (module M00073, complete in this genome)]
1) (Glc)3 (GlcNAc)2 (Man)9 (Asn)1 <=> (Glc)2 (GlcNAc)2 (Man)9 (Asn)1. H2O + G00009 <=> beta-D-Glucose + G00171 (R05979, EC 3.2.1.106). Catalysed by mannosyl-oligosaccharide glucosidase: MOGS (102537373).
2) (Glc)2 (GlcNAc)2 (Man)9 (Asn)1 <=> (Glc)1 (GlcNAc)2 (Man)9 (Asn)1. H2O + G00171 <=> D-Glucose + G00010 (R05980, EC 3.2.1.207). Catalysed by mannosyl-oligosaccharide alpha-1,3-glucosidase: GANAB (102540036).
3) (Glc)1 (GlcNAc)2 (Man)9 (Asn)1 <=> (GlcNAc)2 (Man)9 (Asn)1. H2O + G00010 <=> D-Glucose + G00011 (R05981, EC 3.2.1.207). Catalysed by mannosyl-oligosaccharide alpha-1,3-glucosidase: GANAB.
4) (GlcNAc)2 (Man)9 (Asn)1 <=> (GlcNAc)2 (Man)8 (Asn)1. H2O + G00011 <=> D-Mannose + G10694 (R06722, EC 3.2.1.209). Catalysed by endoplasmic reticulum Man9GlcNAc2 1,2-alpha-mannosidase: MAN1B1 (102542693).
5) (GlcNAc)2 (Man)8 (Asn)1 <=> (GlcNAc)2 (Man)5 (Asn)1. G10694 + 3 H2O <=> G00012 + 3 D-Mannose (R12479, EC 3.2.1.113). Catalysed by mannosyl-oligosaccharide alpha-1,2-mannosidase: MAN1C1 (102527784), MAN1A2 (102530677), MAN1A1 (102534097).

[Keratan sulfate degradation (module M00079, complete in this genome)]
1) Keratan sulfate <=> (Gal)2 (GlcNAc)2 (S)3. Reaction R07805. No gene is listed for this step.
2) (Gal)2 (GlcNAc)2 (S)3 <=> (Gal)2 (GlcNAc)2 (S)2. G01945 + H2O <=> G01977 + Sulfate (R07806, EC 3.1.6.4). Catalysed by N-acetylgalactosamine-6-sulfatase: GALNS (102538945).
3) (Gal)2 (GlcNAc)2 (S)2 <=> (Gal)1 (GlcNAc)2 (S)2. G01977 + H2O <=> G13073 + D-Galactose (R07807, EC 3.2.1.23). Catalysed by beta-galactosidase: GLB1 (102543442).
4) (Gal)1 (GlcNAc)2 (S)2 <=> (Gal)1 (GlcNAc)2 (S)1. G13073 + H2O <=> G13074 + Sulfate (R07808, EC 3.1.6.14). Catalysed by N-acetylglucosamine-6-sulfatase: GNS.
5) (Gal)1 (GlcNAc)2 (S)1 <=> (Gal)1 (GlcNAc)1 (S)1. G13074 + H2O <=> G01391 + N-Acetyl-D-glucosamine (R07809, EC 3.2.1.52). Catalysed by hexosaminidase: HEXA (102529795), HEXB (102540175).
- Alternative to steps 4-5: (Gal)1 (GlcNAc)2 (S)2 <=> (Gal)1 (GlcNAc)1 (S)1. G13073 + H2O <=> G01391 + N-Acetyl-D-glucosamine 6-sulfate (R07810, EC 3.2.1.52). Catalysed by hexosaminidase: HEXA, HEXB.

[Molybdenum cofactor biosynthesis, GTP => molybdenum cofactor (module M00880, complete in this genome)]
1) GTP <=> (8S)-3',8-Cyclo-7,8-dihydroguanosine 5'-triphosphate. GTP + S-Adenosyl-L-methionine + Reduced acceptor <=> (8S)-3',8-Cyclo-7,8-dihydroguanosine 5'-triphosphate + 5'-Deoxyadenosine + L-Methionine + Acceptor (R09394, EC 4.1.99.22). Catalysed by GTP 3',8-cyclase / cyclic pyranopterin monophosphate synthase: MOCS1 (102531924).
2) (8S)-3',8-Cyclo-7,8-dihydroguanosine 5'-triphosphate <=> Precursor Z. (8S)-3',8-Cyclo-7,8-dihydroguanosine 5'-triphosphate + H2O <=> Precursor Z + Diphosphate (R11372, EC 4.6.1.17). Catalysed by GTP 3',8-cyclase / cyclic pyranopterin monophosphate synthase: MOCS1.
3) Precursor Z <=> Molybdopterin. Precursor Z + 2 Thiocarboxy-[sulfur-carrier protein] <=> Molybdopterin + 2 Sulfur-carrier protein (R09395, EC 2.8.1.12). Catalysed by molybdopterin synthase catalytic subunit: MOCS2 (102544331).
4) Molybdopterin <=> Adenylated molybdopterin. ATP + Molybdopterin <=> Diphosphate + Adenylated molybdopterin (R09726, EC 2.7.7.75). Catalysed by gephyrin: GPHN (102544244).
5) Adenylated molybdopterin <=> Molybdoenzyme molybdenum cofactor. Adenylated molybdopterin + Molybdate <=> Molybdoenzyme molybdenum cofactor + AMP + H2O (R09735, EC 2.10.1.1). Catalysed by gephyrin: GPHN.

[Guanine ribonucleotide degradation, GMP => Urate (module M00959, complete in this genome)]
1) GMP <=> Guanosine. GMP + H2O <=> Guanosine + Orthophosphate (R01227, EC 3.1.3.5). Catalysed by 5'-nucleotidase: NT5C1B, NT5C, NT5C1A, NT5C2, NT5M, NT5DC4; 5'-nucleotidase: NT5E.
2) Guanosine <=> Guanine. Guanosine + Orthophosphate <=> Guanine + alpha-D-Ribose 1-phosphate (R02147, EC 2.4.2.1). Catalysed by purine-nucleoside phosphorylase: PNP; purine-nucleoside/S-methyl-5'-thioadenosine phosphorylase / adenosine deaminase: LACC1.
3) Guanine <=> Xanthine. Guanine + H2O <=> Xanthine + Ammonia (R01676, EC 3.5.4.3). Catalysed by guanine deaminase: GDA (102528971).
4) Xanthine <=> Urate. Reaction R02103 (XDH), as in step 7 of module M00958. Alternatively: Reaction R02107 (XDH), as in step 7 of module M00958.

[Thyroid hormone biosynthesis, tyrosine => triiodothyronine/thyroxine (module M00043, complete in this genome)]
1) L-Tyrosine <=> 3-Iodo-L-tyrosine. Hydroiodic acid + 3-Iodo-L-tyrosine <=> Iodine + L-Tyrosine (R03539, EC 1.11.1.8). Catalysed by thyroid peroxidase: TPO (102531846).
2) 3-Iodo-L-tyrosine <=> 3,5-Diiodo-L-tyrosine. Hydroiodic acid + 3,5-Diiodo-L-tyrosine <=> 3-Iodo-L-tyrosine + Iodine (R03973, EC 1.11.1.8). Catalysed by thyroid peroxidase: TPO.
3) 3,5-Diiodo-L-tyrosine <=> Triiodothyronine. 3-Iodo-L-tyrosine + 3,5-Diiodo-L-tyrosine + Hydrogen peroxide <=> Triiodothyronine + Dehydroalanine + 2 H2O (R03953, EC 1.11.1.8). Catalysed by thyroid peroxidase: TPO.
4) From the product of step 2: 3,5-Diiodo-L-tyrosine <=> Thyroxine. 2 3,5-Diiodo-L-tyrosine + Hydrogen peroxide <=> Thyroxine + Dehydroalanine + 2 H2O (R03208, EC 1.11.1.8). Catalysed by thyroid peroxidase: TPO.

[Methionine degradation (module M00035, complete in this genome)]
1) L-Methionine <=> S-Adenosyl-L-methionine. Reaction R00177 (MAT2A, MAT1A, MAT2B), as in step 1 of module M00034.
2) S-Adenosyl-L-methionine <=> S-Adenosyl-L-homocysteine. S-Adenosyl-L-methionine + DNA cytosine <=> S-Adenosyl-L-homocysteine + 5-Methylcytosine in DNA (R04858, EC 2.1.1.37). Catalysed by DNA (cytosine-5)-methyltransferase 1: DNMT1 (102527397); DNA (cytosine-5)-methyltransferase 3: DNMT3A (102537091).
3) S-Adenosyl-L-homocysteine <=> L-Homocysteine. S-Adenosyl-L-homocysteine + H2O <=> Adenosine + L-Homocysteine (R00192, EC 3.13.2.1). Catalysed by adenosylhomocysteinase: AHCYL1 (102528723), AHCYL2 (102541538), AHCY (102541541).
4) L-Serine + L-Homocysteine <=> L-Cystathionine. L-Serine + L-Homocysteine <=> L-Cystathionine + H2O (R01290, EC 4.2.1.22). Catalysed by cystathionine beta-synthase: CBS (102532851).

[Adenine ribonucleotide biosynthesis, IMP => ADP,ATP (module M00049, complete in this genome)]
1) IMP <=> N6-(1,2-Dicarboxyethyl)-AMP. GTP + IMP + L-Aspartate <=> GDP + Orthophosphate + N6-(1,2-Dicarboxyethyl)-AMP (R01135, EC 6.3.4.4). Catalysed by adenylosuccinate synthase: ADSS2 (102542915), ADSS1 (107034809).
2) N6-(1,2-Dicarboxyethyl)-AMP <=> AMP. N6-(1,2-Dicarboxyethyl)-AMP <=> Fumarate + AMP (R01083, EC 4.3.2.2). Catalysed by adenylosuccinate lyase: ADSL.
3) AMP => ADP. ATP + AMP <=> 2 ADP (R00127, EC 2.7.4.3). Catalysed by adenylate kinase: AK5 (102533101), AK2 (102534203), AK7 (102536693), AK4 (102543971), AK1 (102545818), AK8 (102545873), 107033704; adenylate kinase: AK6 (102534628); adenylate/nucleoside-diphosphate kinase: AK9. Alternatively: Nucleoside triphosphate + AMP <=> NDP + ADP (R00333, EC 2.7.4.10). Catalysed by nucleoside-triphosphate--adenylate kinase: AK3 (102543811).
4) ADP <=> ATP. ATP + NDP <=> ADP + Nucleoside triphosphate (R00331, EC 2.7.4.6). Catalysed by nucleoside-diphosphate kinase: NME6, NME7, NME4, NME3, 102534579, NME1; adenylate/nucleoside-diphosphate kinase: AK9.

[Inositol phosphate metabolism, PI=> PIP2 => Ins(1,4,5)P3 => Ins(1,3,4,5)P4 (module M00130, complete in this genome)]
1) 1-Phosphatidyl-D-myo-inositol <=> 1-Phosphatidyl-1D-myo-inositol 4-phosphate. ATP + 1-Phosphatidyl-D-myo-inositol <=> ADP + 1-Phosphatidyl-1D-myo-inositol 4-phosphate (R03361, EC 2.7.1.67). Catalysed by phosphatidylinositol 4-kinase A: PI4KA (102535988); phosphatidylinositol 4-kinase type 2: PI4K2B (102528700), PI4K2A (102533684); phosphatidylinositol 4-kinase B: PI4KB (102529465).
2) 1-Phosphatidyl-1D-myo-inositol 4-phosphate <=> 1-Phosphatidyl-D-myo-inositol 4,5-bisphosphate. ATP + 1-Phosphatidyl-1D-myo-inositol 4-phosphate <=> ADP + 1-Phosphatidyl-D-myo-inositol 4,5-bisphosphate (R03469, EC 2.7.1.68). Catalysed by 1-phosphatidylinositol-4-phosphate 5-kinase: PIP5K1A (102528328), PIP5K1B (102530337), PIP5K1C (102538156); phosphatidylinositol-4-phosphate 5-kinase-like protein 1: PIP5KL1 (102545299).
3) 1-Phosphatidyl-D-myo-inositol 4,5-bisphosphate <=> D-myo-Inositol 1,4,5-trisphosphate. 1-Phosphatidyl-D-myo-inositol 4,5-bisphosphate + H2O <=> D-myo-Inositol 1,4,5-trisphosphate + 1,2-Diacyl-sn-glycerol (R03435, EC 3.1.4.11). Catalysed by phosphatidylinositol phospholipase C, gamma-1: PLCG1 (102542680); phosphatidylinositol phospholipase C, delta: PLCD3 (102530422), PLCD1 (102538037), PLCD4 (102538257); phosphatidylinositol phospholipase C, beta: PLCB1 (102529315), PLCB4 (102529761), PLCB2 (102531845), PLCB3 (102538560); phosphatidylinositol phospholipase C, gamma-2: PLCG2 (102540897); phosphatidylinositol phospholipase C, epsilon: PLCE1 (102542888); phosphatidylinositol phospholipase C, zeta: PLCZ1 (102527359); phosphatidylinositol phospholipase C, eta: PLCH1 (102542850), PLCH2 (102545336).
4) D-myo-Inositol 1,4,5-trisphosphate <=> 1D-myo-Inositol 1,3,4,5-tetrakisphosphate. ATP + D-myo-Inositol 1,4,5-trisphosphate <=> ADP + 1D-myo-Inositol 1,3,4,5-tetrakisphosphate (R03433, EC 2.7.1.127). Catalysed by 1D-myo-inositol-triphosphate 3-kinase: ITPKB (102525335), ITPKA (102527370), ITPKC (102541922).

[Inositol phosphate metabolism, Ins(1,3,4,5)P4 => Ins(1,3,4)P3 => myo-inositol (module M00131, complete in this genome)]
1) 1D-myo-Inositol 1,3,4,5-tetrakisphosphate <=> 1D-myo-Inositol 1,3,4-trisphosphate. 1D-myo-Inositol 1,3,4,5-tetrakisphosphate + H2O <=> 1D-myo-Inositol 1,3,4-trisphosphate + Orthophosphate (R03430, EC 3.1.3.56). Catalysed by inositol polyphosphate 5-phosphatase INPP5A: INPP5A (102536179); inositol polyphosphate 5-phosphatase INPP5J/K: INPP5J (102540374), INPP5K (102540596).
2) 1D-myo-Inositol 1,3,4-trisphosphate <=> D-myo-Inositol 3,4-bisphosphate. 1D-myo-Inositol 1,3,4-trisphosphate + H2O <=> D-myo-Inositol 3,4-bisphosphate + Orthophosphate (R03427, EC 3.1.3.57). Catalysed by inositol polyphosphate 1-phosphatase: INPP1 (102532377).
3) D-myo-Inositol 3,4-bisphosphate <=> 1D-myo-Inositol 3-phosphate. D-myo-Inositol 3,4-bisphosphate + H2O <=> 1D-myo-Inositol 3-phosphate + Orthophosphate (R04372, EC 3.1.3.66). Catalysed by inositol polyphosphate-4-phosphatase: INPP4A (102536578), INPP4B (102538208).
